Cardiolipin Biosynthesis CL(18:2(9Z,12Z)/14:0/20:2(11Z,14Z)/20:4(5Z,8Z,11Z,14Z)) (SMP0216733)

Organism: Homo sapiens
Category: Metabolite Pathway / Metabolic

Summary
Cardiolipin (CL) is an important component of the inner mitochondrial membrane where it constitutes about 20% of the total lipid composition. It is essential for the optimal function of numerous enzymes that are involved in mitochondrial energy metabolism (Wikipedia). Cardiolipin biosynthesis occurs mainly in the mitochondria, but there also exists an alternative synthesis route for CDP-diacylglycerol that takes place in the endoplasmic reticulum. This second route may supplement this pathway. All membrane-localized enzymes are coloured dark green in the image. First, dihydroxyacetone phosphate (or glycerone phosphate) from glycolysis is used by the cytosolic enzyme glycerol-3-phosphate dehydrogenase [NAD(+)] to synthesize sn-glycerol 3-phosphate. Second, the mitochondrial outer membrane enzyme glycerol-3-phosphate acyltransferase esterifies an acyl-group to the sn-1 position of sn-glycerol 3-phosphate to form 1-acyl-sn-glycerol 3-phosphate (lysophosphatidic acid or LPA). Third, the enzyme 1-acyl-sn-glycerol-3-phosphate acyltransferase converts LPA into phosphatidic acid (PA or 1,2-diacyl-sn-glycerol 3-phosphate) by esterifying an acyl-group to the sn-2 position of the glycerol backbone. PA is then transferred to the inner mitochondrial membrane to continue cardiolipin synthesis. Fourth, magnesium-dependent phosphatidate cytidylyltransferase catalyzes the conversion of PA into CDP-diacylglycerol. Fifth, CDP-diacylglycerol--glycerol-3-phosphate 3-phosphatidyltransferase synthesizes phosphatidylglycerophosphate (PGP). Sixth, phosphatidylglycerophosphatase and protein-tyrosine phosphatase dephosphorylates PGP to form phosphatidylglycerol (PG). Last, cardiolipin synthase catalyzes the synthesis of cardiolipin by transferring a phosphatidyl group from a second CDP-diacylglycerol to PG. It requires a divalent metal cation cofactor.

References
PMID 16678169, PMID 21173190, PMID 22409430, PMID 18238778, PMID 16460752, PMID 24549054, PMID 7772607, PMID 14702039, PMID 17974005